Exchange and demand reactions in Enterococcus asini ATCC 700915
Subsystem of EMBL GEMs Enterococcus asini ATCC 700915, a genome-scale metabolic model of Enterococcus asini ATCC 700915. It holds 142 reactions.

Boundary reactions, extracellular space, both ways: (S)-Propane-1,2-diol; D-Glucose; H2O; H+; Bicarbonate; 2 Hydroxymethyl phenol; L-Leucine; 3'-AMP; 3'-cmp; 3'-GMP; 3-Oxoadipate; 3'-UMP; L-Alanine; Chloride; Dextrin; L-Arabinose; L Arabinitol; Acetaldehyde; Choline; N-Acetylmuramate; Phosphate; Riboflavin; R Acetoin; Ammonium; Adenine; L-Malate; D-Alanyl-D-alanine; D-Alanine; L-Glutamine; Glycine; L-Serine; L-Threonine; L-Arginine; Cys-Gly; Maltose; D Arabinose; Fe3+; Arbutin; Potassium; L-Proline; Cellobiose; Methanol; Alpha Methyl D glucoside; Beta Methylglucoside; Butyrate (n-C4:0); Benzoate; Calcium; Magnesium; Mn2+; Co2+; Zinc; Succinate; Formate; CO2; L-Carnitine; Cu2+; Cu+; O2; L-Glutamate; Dimethyl sulfide; Dimethyl sulfoxide; Deoxyribose; D-Serine; D-Galacturonate; Ethanolamine; Ethanol; Fe2+; Enterochelin; Fe-enterobactin; D-Fructose; D-Glucose 1-phosphate; Sn-Glycero-3-phosphoethanolamine; D-Glucosamine; Reduced glutathione; D-Gluconate; Glycerol 3-phosphate; Glycine betaine; Glycerol; Oxidized glutathione; Hydrogen peroxide; Guanine; Hydrogen sulfide; 4-Hydroxyphenylacetate; Hydroquinone; Hypoxanthine; Indole 3 acetaldehyde; L-Idonate; L-Isoleucine; Indole; Alpha L Arabinan; Lactose; L-Lactate; Maltoheptaose; D-Mannose 1-phosphate; D-Mannose 6-phosphate; D-Mannose; Two linked disacharide pentapeptide murein units (uncrosslinked, middle of chain); Two disacharide linked murein units, pentapeptide crosslinked tetrapeptide (A2pm->D-ala) (middle of chain); Two disacharide linked murein units, pentapeptide corsslinked tripeptide (A2pm->A2pm) (middle of chain); Three linked disacharide pentapeptide murein units (uncrosslinked, middle of chain); Three disacharide linked murein units (pentapeptide crosslinked tetrapeptide (A2pm->D-ala) tetrapeptide corsslinked tetrapeptide (A2pm->D-ala)) (middle of chain); Two disacharide linked murein units, tetrapeptide corsslinked tetrapeptide (A2pm->D-ala) (middle of chain); Three disacharide linked murein units (tetrapeptide crosslinked tetrapeptide (A2pm->D-ala) & tetrapeptide corsslinked tetrapeptide (A2pm->D-ala)) (middle of chain); Two linked disacharide pentapeptide and tetrapeptide murein units (uncrosslinked, middle of chain); Two linked disacharide tetrapeptide murein units (uncrosslinked, middle of chain); Two linked disacharide tetrapeptide and tripeptide murein units (uncrosslinked, middle of chain); Two linked disacharide pentapeptide and tripeptide murein units (uncrosslinked, middle of chain); Melibiose; L-Methionine; L Methionine S oxide; L methionine R oxide; Undecaprenyl-diphospho-N-acetylmuramoyl-(N-acetylglucosamine)-L-ala-D-glu-meso-2,6-diaminopimeloyl-D-ala-D-ala; Undecaprenyl diphosphate; NMN; Nicotinamide; Nitrite; Undecaprenyl diphosphate galactose-rhamnose-mannose-abequose-acetyl; Phthiocerol dimycocerosate A (Mtb); (R)-Pantothenate; Pyruvate; Sulfate; Urate; L-Tryptophan; L-Valine; Raffinose; Ribitol; Spermidine; L-Rhamnose; Salmochelin-S4-Fe-III; Salmochelin-S4; Salicin; D-Sorbitol; Sulfur; Thiamin; Undecaprenyl phosphate; Uracil; Xanthine; Xylan (4 backbone units, 1 glcur side chain).

Boundary reactions, cytosol, leaves the system: 5'-deoxyribose; Lipoate (protein bound); (2R,4S)-2-methyl-2,3,3,4-tetrahydroxytetrahydrofuran; Siroheme.